Nitrogen metabolism - Dechloromonas sp. TW-R-39-2
KEGG pathway dech00910
Organism: Dechloromonas sp. TW-R-39-2 (Prokaryotes > Bacteria > Betaproteobacteria > Dechloromonas)
Projected from a reference pathway through KEGG orthologs, so not all of it need apply to this organism.
Class: Metabolism > Energy metabolism

Denitrification, nitrate => nitrogen (module M00529, complete in this genome)
1. Nitrate <=> Nitrite. Nitrite + Acceptor + H2O <=> Nitrate + Reduced acceptor (R00798, EC 1.7.99.-). Catalysed by assimilatory nitrate reductase catalytic subunit: GBK02_14015; nitrate reductase (cytochrome): napA (GBK02_15570); nitrate reductase (cytochrome), electron transfer subunit: GBK02_15565.
- Alternative to step 1: Nitrate => Nitrite. 2 Ferrocytochrome + Nitrate <=> 2 Ferricytochrome + Nitrite + H2O (R03071, EC 1.9.6.1). Catalysed by nitrate reductase (cytochrome): napA.
2. Nitrite => Nitric oxide. Nitric oxide + H2O + Ferricytochrome c <=> Nitrite + Ferrocytochrome c + H+ (R00783, EC 1.7.2.1). Catalysed by nitrite reductase (NO-forming) / hydroxylamine reductase: GBK02_03020, GBK02_05930, GBK02_12170. Alternatively: Nitric oxide + H2O + Oxidized azurin <=> Nitrite + Reduced azurin + H+ (R00785, EC 1.7.2.1). Catalysed by nitrite reductase (NO-forming) / hydroxylamine reductase: GBK02_03020, GBK02_05930, GBK02_12170.
3. Nitric oxide => Nitrous oxide. 2 Nitric oxide + 2 Ferrocytochrome c + 2 H+ <=> Nitrous oxide + 2 Ferricytochrome c + H2O (R00294, EC 1.7.2.5). Catalysed by nitric oxide reductase subunit C: GBK02_06305; nitric oxide reductase subunit B: GBK02_06300.
4. Nitrous oxide => Nitrogen. Nitrogen + 2 Ferricytochrome c + H2O <=> Nitrous oxide + 2 Ferrocytochrome c + 2 H+ (R02804, EC 1.7.2.4). Catalysed by nitrous-oxide reductase: nosZ (GBK02_11970).

Assimilatory nitrate reduction, nitrate => ammonia (module M00531, complete in this genome)
1. Nitrate <=> Nitrite. Reaction R00798 (GBK02_14015, napA, GBK02_15565), as in step 1 of module M00529.
2. Nitrite => Ammonia. Ammonia + 3 NAD+ + 2 H2O <=> Nitrite + 3 NADH + 3 H+ (R00787, EC 1.7.1.4). Catalysed by nitrite reductase [NAD(P)H] small subunit: nirD (GBK02_13990); nitrite reductase [NAD(P)H] large subunit: GBK02_13995. Alternatively: Ammonia + 3 NADP+ + 2 H2O <=> Nitrite + 3 NADPH + 3 H+ (R00789, EC 1.7.1.4). Catalysed by nitrite reductase [NAD(P)H] small subunit: nirD; nitrite reductase [NAD(P)H] large subunit: GBK02_13995.

Further reactions
- Ammonia => L-Glutamine. ATP + L-Glutamate + Ammonia <=> ADP + Orthophosphate + L-Glutamine (R00253, EC 6.3.1.2). Catalysed by glutamine synthetase: glnA (GBK02_16670).
- L-Glutamate <=> Ammonia. L-Glutamate + NADP+ + H2O <=> 2-Oxoglutarate + Ammonia + NADPH + H+ (R00248, EC 1.4.1.13). Catalysed by glutamate synthase (NADPH) large chain: gltB (GBK02_03300); glutamate synthase (NADPH) small chain: gltD (GBK02_03305).
- L-Glutamine => L-Glutamate. 2 L-Glutamate + NADP+ <=> L-Glutamine + 2-Oxoglutarate + NADPH + H+ (R00114, EC 1.4.1.13). Catalysed by glutamate synthase (NADPH) large chain: gltB; glutamate synthase (NADPH) small chain: gltD.
- CO2 => HCO3-. HCO3- + H+ <=> CO2 + H2O (R10092, EC 4.2.1.1). Catalysed by carbonic anhydrase: GBK02_02225, GBK02_08170.
- Hydroxylamine => Ammonia. Ammonia + NAD+ + H2O <=> Hydroxylamine + NADH + H+ (R00143, EC 1.7.99.1). Catalysed by nitrite reductase (NO-forming) / hydroxylamine reductase: GBK02_03020, GBK02_05930, GBK02_12170.
- 2-Nitropropane => Nitrite. Ethylnitronate + Oxygen + Reduced FMN <=> Acetaldehyde + Nitrite + FMN + H2O (R00025, EC 1.13.12.16). Catalysed by nitronate monooxygenase: GBK02_08225, GBK02_12060.

Other genes on the map
- GBK02_13970: MFS transporter [K02575]
- GBK02_13945: nitrate ABC transporter substrate-binding protein [K15576]
- ntrB (GBK02_13940): nitrate ABC transporter permease [K15577]
- GBK02_13935: ATP-binding cassette domain-containing protein [K15578; EC 7.3.2.4]

Modules complete in this genome
- Denitrification, nitrate => nitrogen (M00529)
- Assimilatory nitrate reduction, nitrate => ammonia (M00531)
